Purine catabolism in Lactobacillus delbrueckii subsp. bulgaricus
Subsystem of Lactobacillus delbrueckii subsp. bulgaricus ATCC BAA-365 (opencobra/cobratoolbox), a genome-scale metabolic model of Lactobacillus delbrueckii subsp. bulgaricus. It holds 8 reactions and 8 genes.

reaction | equation | compartment | EC | gene rule | PMID
5aizc decarboxylase | 5-amino-1-(5-phospho-D-ribosyl)imidazole-4-carboxylate + H+ → 5-amino-1-(5-phospho-D-ribosyl)imidazole + CO2 | cytosol | - | 321956.5.peg.1164 and 321956.5.peg.1165 | -
Adenosine Deaminase | Adenosine + H2O + H+ → Inosine + Ammonium | cytosol | 3.5.4.4 | 321956.5.peg.1178 | -
adenosine hydrolase | Adenosine + H2O → Adenine + D-ribose | cytosol | 3.2.2.1, 3.2.2.7, 3.2.2.8 | 321956.5.peg.419 or 321956.5.peg.663 | -
R06605 (unclear reaction, KEGG) | 5-Hydroxy-2-oxo-4-ureido-2,5-dihydro-1H-imidazole-5-carboxylate + H+ → (R)-Allantoin + CO2 | cytosol | - | - | -
2-oxo-4-hydroxy-4-carboxy-5-ureidoimidazoline decarboxylase | 5-Hydroxy-2-oxo-4-ureido-2,5-dihydro-1H-imidazole-5-carboxylate + H+ → Allantoin + CO2 | cytosol | - | - | -
RE3352C | 5-Hydroxyisourate + H2O ⇌ Allantoin + CO2 | cytosol | - | - | -
5-Nucleotidase (IMP) | H2O + IMP → Inosine + phosphate | cytosol | 3.1.3.5, 3.1.3.99 | 321956.5.peg.1102 | -
xanthine phosphoribosyltransferase | 5-Phospho-alpha-D-ribose 1-diphosphate + Xanthine → Diphosphate + Xanthosine 5-phosphate | cytosol | 2.4.2.22, 2.4.2.8 | 321956.5.peg.220 or 321956.5.peg.425 | -

Genes: 321956.5.peg.1164, 321956.5.peg.1165, 321956.5.peg.1178, 321956.5.peg.419, 321956.5.peg.663, 321956.5.peg.1102, 321956.5.peg.220, 321956.5.peg.425